AGORA2 Variovorax paradoxus B4: CoA synthesis
Organism: Variovorax paradoxus B4
10 reactions and 13 genes.

1. acyl-carrier protein synthase (ACPS1), EC 2.7.8.7
   apoprotein + CoA → acyl carrier protein + H+ + adenosine 3,5-bismonophosphate(4-)  (cytosol)
   Genes: VAPA_RS07405

2. 3-methyl-2-oxobutanoate hydroxymethyltransferase (MOHMT), EC 2.1.2.11
   3-methyl-2-oxobutanoate + H2O + 5,10-Methylenetetrahydrofolate → 2-Dehydropantoate + 5,6,7,8-Tetrahydrofolate  (cytosol)
   Genes: VAPA_RS20985

3. 2 dehydropantoate 2 reductase (DPRr), EC 1.1.1.169
   2-Dehydropantoate + H+ + NADPH ⇌ NADP+ + (R)-Pantoate  (cytosol)
   Genes: VAPA_RS12355 or (VAPA_RS16085 or VAPA_RS22945 or VAPA_RS12715 or VAPA_RS25235 or VAPA_RS01425)

4. pantothenate synthase (PANTS), EC 6.3.2.1
   beta-alanine + ATP + (R)-Pantoate → AMP + H+ + (R)-Pantothenate + Diphosphate  (cytosol)
   Genes: VAPA_RS20990

5. Pantothenate Kinase (PNTK), EC 2.7.1.33
   ATP + (R)-Pantothenate → D-4-Phosphopantothenate + ADP + H+  (cytosol)
   Genes: VAPA_RS25190

6. Phosphopantothenate-Cysteine Ligase (PPNCL3), EC 6.3.2.-, 6.3.2.5
   D-4-Phosphopantothenate + ATP + L-cysteine → N-((R)-4-Phosphopantothenoyl)-L-cysteine + AMP + H+ + Diphosphate  (cytosol)
   Genes: VAPA_RS17500

7. Phosphopantothenoylcysteine Decarboxylase (PPCDC), EC 4.1.1.36
   N-((R)-4-Phosphopantothenoyl)-L-cysteine + H+ → CO2 + Pantetheine 4-phosphate  (cytosol)
   Genes: VAPA_RS17500 and VAPA_RS17500

8. Phosphopantetheine Adenylyltransferase (Ec 2.7.7.3) (PTPAT)
   ATP + H+ + Pantetheine 4-phosphate → Dephospho-CoA + Diphosphate  (cytosol)
   Genes: VAPA_RS22395

9. Dephospho Coenzyme A Kinase (DPCOAK), EC 2.7.1.24
   ATP + Dephospho-CoA → ADP + CoA + H+  (cytosol)
   Genes: VAPA_RS21650

10. (R)-4-Phosphopantothenate:L-Cysteine Ligase Ec:6.3.2.5 (r0671)
   D-4-Phosphopantothenate + CTP + L-cysteine → N-((R)-4-Phosphopantothenoyl)-L-cysteine + CMP + H+ + Diphosphate  (cytosol)
   Genes: VAPA_RS17500

Genes: VAPA_RS07405, VAPA_RS21650, VAPA_RS12355, VAPA_RS16085, VAPA_RS22945, VAPA_RS12715, VAPA_RS25235, VAPA_RS01425, VAPA_RS20985, VAPA_RS20990, VAPA_RS25190, VAPA_RS17500, VAPA_RS22395